Gut microbiome atlas model msp_0916: Riboflavin metabolism
Organism: Bifidobacterium animalis (metagenomic species pangenome msp_0916)
4 reactions.
The model file names no subsystems; reactions are grouped by the subsystem or pathway that their identifiers have in BiGG, VMH, KEGG or MetaCyc, so a group may be only a fragment of its pathway.

reaction | equation | compartment | EC | gene rule | PMID
pyrimidine phosphatase | H2O + 5-Amino-6--5-phosphoribitylaminouracil -> Phosphate + H+ + 4--1-D-Ribitylamino-5-aminouracil | cytosol | 3.1.3.- | - | -
ATP:FMN adenylyltransferase | ATP + FMN -> PPi + FAD | cytosol | 2.7.7.2 | - | -
Riboflavin-5-phosphate phosphohydrolase (acid optimum) | H2O + FMN -> Phosphate + H+ + Riboflavin | cytosol | 3.1.3.2 | - | -
ATP:riboflavin 5'-phosphotransferase | ATP + Riboflavin -> ADP + FMN | cytosol | 2.7.1.26 | - | -